Cardiolipin Biosynthesis CL(18:2(9Z,12Z)/18:2(9Z,12Z)/18:1(11Z)/18:1(11Z)) (SMP0094865, PW095886)

Organism: Rattus norvegicus
Category: Metabolite Pathway / Metabolic

Summary:
Cardiolipin (CL) is an important component of the inner mitochondrial membrane where it constitutes about 20% of the total lipid composition. It is essential for the optimal function of numerous enzymes that are involved in mitochondrial energy metabolism (Wikipedia). Cardiolipin biosynthesis occurs mainly in the mitochondria, but there also exists an alternative synthesis route for CDP-diacylglycerol that takes place in the endoplasmic reticulum. This second route may supplement this pathway. All membrane-localized enzymes are coloured dark green in the image. First, dihydroxyacetone phosphate (or glycerone phosphate) from glycolysis is used by the cytosolic enzyme glycerol-3-phosphate dehydrogenase [NAD(+)] to synthesize sn-glycerol 3-phosphate. Second, the mitochondrial outer membrane enzyme glycerol-3-phosphate acyltransferase esterifies an acyl-group to the sn-1 position of sn-glycerol 3-phosphate to form 1-acyl-sn-glycerol 3-phosphate (lysophosphatidic acid or LPA). Third, the enzyme 1-acyl-sn-glycerol-3-phosphate acyltransferase converts LPA into phosphatidic acid (PA or 1,2-diacyl-sn-glycerol 3-phosphate) by esterifying an acyl-group to the sn-2 position of the glycerol backbone. PA is then transferred to the inner mitochondrial membrane to continue cardiolipin synthesis. Fourth, magnesium-dependent phosphatidate cytidylyltransferase catalyzes the conversion of PA into CDP-diacylglycerol. Fifth, CDP-diacylglycerol--glycerol-3-phosphate 3-phosphatidyltransferase synthesizes phosphatidylglycerophosphate (PGP). Sixth, phosphatidylglycerophosphatase and protein-tyrosine phosphatase dephosphorylates PGP to form phosphatidylglycerol (PG). Last, cardiolipin synthase catalyzes the synthesis of cardiolipin by transferring a phosphatidyl group from a second CDP-diacylglycerol to PG. It requires a divalent metal cation cofactor.

Reactions:
1. NADH + Dihydroxyacetone phosphate + Hydrogen Ion => NAD + Glycerol 3-phosphate; enzyme: Glycerol-3-phosphate dehydrogenase [NAD(+)], cytoplasmic (Gpd1l)
2. Linoleoyl-CoA + Glycerol 3-phosphate => Coenzyme A + LPA(18:2(9Z,12Z)/0:0); enzyme: Glycerol-3-phosphate acyltransferase 2, mitochondrial (Gpat2)
3. Linoleoyl-CoA + LPA(18:2(9Z,12Z)/0:0) => Coenzyme A + PA(18:2(9Z,12Z)/18:2(9Z,12Z)); enzyme: 1-acylglycerol-3-phosphate O-acyltransferase 1
4. Transport: PA(18:2(9Z,12Z)/18:2(9Z,12Z)) [Mitochondrial Outer Membrane] => PA(18:2(9Z,12Z)/18:2(9Z,12Z)) [Mitochondrial Inner Membrane]
5. Cytidine triphosphate + PA(18:2(9Z,12Z)/18:2(9Z,12Z)) => CDP-DG(18:2(9Z,12Z)/18:2(9Z,12Z)) + Pyrophosphate; enzyme: Phosphatidate cytidylyltransferase (Cds2); EC 2.7.7.41
6. CDP-DG(18:2(9Z,12Z)/18:2(9Z,12Z)) + Glycerol 3-phosphate => Cytidine monophosphate + PGP(18:2(9Z,12Z)/18:2(9Z,12Z)); enzyme: CDP-diacylglycerol--glycerol-3-phosphate 3-phosphatidyltransferase (Pgs1); EC 2.7.8.5
7. Water + PGP(18:2(9Z,12Z)/18:2(9Z,12Z)) => Phosphate + PG(18:2(9Z,12Z)/18:2(9Z,12Z)); enzyme: Phosphatidylglycerophosphatase and protein-tyrosine phosphatase 1 (Ptpmt1)
8. CDP-DG(18:1(11Z)/18:1(11Z)) + PG(18:2(9Z,12Z)/18:2(9Z,12Z)) => Cytidine monophosphate + CL(18:2(9Z,12Z)/18:2(9Z,12Z)/18:1(11Z)/18:1(11Z)); enzyme: Cardiolipin synthase (CMP-forming) (Crls1)

Linked pathways:
Glycolysis via Dihydroxyacetone phosphate

Proteins:
Phosphatidate cytidylyltransferase (Cds2, G3V8W2); Phosphatidylglycerophosphatase and protein-tyrosine phosphatase 1 (Ptpmt1, G3V7B6); CDP-diacylglycerol--glycerol-3-phosphate 3-phosphatidyltransferase (Pgs1, D4A5W8); Cardiolipin synthase (CMP-forming) (Crls1, Q5U2V5); Glycerol-3-phosphate dehydrogenase [NAD(+)] (Gpd1l, D3ZAP9); Glycerol-3-phosphate acyltransferase 2, mitochondrial (Gpat2, D3ZI76); 1-acylglycerol-3-phosphate O-acyltransferase 1

Metabolites:
CDP-DG(18:1(11Z)/18:1(11Z)); CDP-DG(18:2(9Z,12Z)/18:2(9Z,12Z)); CL(18:2(9Z,12Z)/18:2(9Z,12Z)/18:1(11Z)/18:1(11Z)); Coenzyme A; Cytidine monophosphate; Cytidine triphosphate; Dihydroxyacetone phosphate; Glycerol 3-phosphate; Hydrogen Ion; LPA(18:2(9Z,12Z)/0:0); Linoleoyl-CoA; NAD; NADH; PA(18:2(9Z,12Z)/18:2(9Z,12Z)); PG(18:2(9Z,12Z)/18:2(9Z,12Z)); PGP(18:2(9Z,12Z)/18:2(9Z,12Z)); Phosphate; Pyrophosphate; Water

References:
PMID 15057822, PMID 22673903, PMID 15489334, PMID 15632090